De Novo Triacylglycerol Biosynthesis TG(18:3(9Z,12Z,15Z)/18:3(9Z,12Z,15Z)/20:0) (SMP0075823, PW076839)

Organism: Bos taurus
Category: Metabolic

Summary:
A triglyceride (TG, triacylglycerol, TAG, or triacylglyceride) is an ester derived from glycerol and three fatty acids. Triglycerides are the main constituents of body fat in humans and other animals, as well as vegetable fat. They are also present in the blood to enable the bidirectional transference of adipose fat and blood glucose from the liver, and are a major component of human skin oils (Wikipedia). De novo biosynthesis of triglycerides is also known as the phosphatidic acid pathway, and it is mainly associated with the liver and adipose tissue. All membrane-localized enzymes are coloured dark green in the image. First, dihydroxyacetone phosphate (or glycerone phosphate) from glycolysis is used by the cytosolic enzyme glycerol-3-phosphate dehydrogenase [NAD(+)] to synthesize sn-glycerol 3-phosphate. Second, the mitochondrial outer membrane enzyme glycerol-3-phosphate acyltransferase esterifies an acyl-group to the sn-1 position of sn-glycerol 3-phosphate to form 1-acyl-sn-glycerol 3-phosphate (lysophosphatidic acid or LPA). The next three steps are localized to the endoplasmic reticulum membrane. The enzyme 1-acyl-sn-glycerol-3-phosphate acyltransferase converts LPA into phosphatidic acid (1,2-diacyl-sn-glycerol 3-phosphate) by esterifying an acyl-group to the sn-2 position of the glycerol backbone. Next, magnesium-dependent phosphatidate phosphatase catalyzes the conversion of phosphatidic acid into diacylglycerol. Last, the enzyme diacylglycerol O-acyltransferase synthesizes triacylglycerol from diacylglycerol and a fatty acyl-CoA.

Steps:
1. NADH + Dihydroxyacetone phosphate + Hydrogen Ion => NAD + Glycerol 3-phosphate; enzyme: Glycerol-3-phosphate dehydrogenase [NAD(+)], cytoplasmic (GPD1)
2. alpha-Linolenoyl-CoA + Glycerol 3-phosphate => Coenzyme A + LPA(18:3(9Z,12Z,15Z)/0:0); enzyme: Dihydroxyacetone phosphate acyltransferase (GNPAT)
3. Transport: LPA(18:3(9Z,12Z,15Z)/0:0) [Mitochondrial Outer Membrane] => LPA(18:3(9Z,12Z,15Z)/0:0) [Endoplasmic Reticulum Membrane]
4. alpha-Linolenoyl-CoA + LPA(18:3(9Z,12Z,15Z)/0:0) => Coenzyme A + PA(18:3(9Z,12Z,15Z)/18:3(9Z,12Z,15Z)); enzyme: 1-acyl-sn-glycerol-3-phosphate acyltransferase alpha (AGPAT1)
5. Water + PA(18:3(9Z,12Z,15Z)/18:3(9Z,12Z,15Z)) => DG(18:3(9Z,12Z,15Z)/18:3(9Z,12Z,15Z)/0:0) + Phosphate; enzyme: Lipin 1 (LPIN1)
6. Eicosanoyl-CoA + DG(18:3(9Z,12Z,15Z)/18:3(9Z,12Z,15Z)/0:0) => Coenzyme A + TG(18:3(9Z,12Z,15Z)/18:3(9Z,12Z,15Z)/20:0); enzyme: Diacylglycerol O-acyltransferase 1 (DGAT1)

Linked pathways:
Glycolysis via Dihydroxyacetone phosphate

Proteins:
Glycerol-3-phosphate dehydrogenase [NAD(+)], cytoplasmic (GPD1, Q5EA88); Dihydroxyacetone phosphate acyltransferase (GNPAT, A4IF87); Lipin 1 (LPIN1, E1BPE8); Diacylglycerol O-acyltransferase 1 (DGAT1, Q8MK44); 1-acyl-sn-glycerol-3-phosphate acyltransferase alpha (AGPAT1, Q95JH2)

Metabolites:
Coenzyme A; DG(18:3(9Z,12Z,15Z)/18:3(9Z,12Z,15Z)/0:0); Dihydroxyacetone phosphate; Eicosanoyl-CoA; Glycerol 3-phosphate; Hydrogen Ion; LPA(18:3(9Z,12Z,15Z)/0:0); NAD; NADH; PA(18:3(9Z,12Z,15Z)/18:3(9Z,12Z,15Z)); Phosphate; TG(18:3(9Z,12Z,15Z)/18:3(9Z,12Z,15Z)/20:0); Water; alpha-Linolenoyl-CoA

References:
PMID 8944226